Methionine Metabolism in an organism or community that the file does not name
Subsystem of P1_G3 (Mvgnu/glyclact), a genome-scale metabolic model of an organism or community that the file does not name. It holds 24 reactions and 27 genes.
The model file names no subsystems; reactions are grouped by the subsystem or pathway that their identifiers have in BiGG, VMH, KEGG or MetaCyc, so a group may be only a fragment of its pathway.

1. O acetylhomoserine  thiol  lyase, EC 2.5.1.49
   O Acetyl L homoserine + Hydrogen sulfide -> Acetate + H+ + L-Homocysteine  (cytosol)
   Genes: IHANNKHC_01054 or IHANNKHC_01164

2. Metb1 (rev), EC 2.5.1.48
   O Acetyl L homoserine + L-Cysteine <-> Acetate + L-Cystathionine + H+  (cytosol)
   Genes: IHANNKHC_01164

3. Cystathionine g lyase, EC 4.4.1.1
   L-Cystathionine + H2O -> 2-Oxobutanoate + L-Cysteine + Ammonium  (cytosol)
   Genes: IHANNKHC_01164

4. O-succinylhomoserine lyase (L-cysteine), EC 2.5.1.48
   L-Cysteine + O-Succinyl-L-homoserine -> L-Cystathionine + H+ + Succinate  (cytosol)
   Genes: IHANNKHC_01164 or IHANNKHC_02463

5. Cystathionine b-lyase, EC 4.4.1.8
   L-Cystathionine + H2O -> L-Homocysteine + Ammonium + Pyruvate  (cytosol)
   Genes: IHANNKHC_02000 or IHANNKHC_04514 or IHANNKHC_04816

6. Cystathionine beta synthase, EC 4.2.1.22
   L-Homocysteine + L-Serine -> L-Cystathionine + H2O  (cytosol)
   Genes: IHANNKHC_00499

7. Homocysteine S-methyltransferase, EC 2.1.1.10
   S-Adenosyl-L-methionine + L-Homocysteine -> S-Adenosyl-L-homocysteine + H+ + L-Methionine  (cytosol)
   Genes: IHANNKHC_00499 or IHANNKHC_01131

8. S-adenosylhomocysteine nucleosidase, EC 3.2.2.9
   S-Adenosyl-L-homocysteine + H2O -> Adenine + S-Ribosyl-L-homocysteine  (cytosol)
   Genes: IHANNKHC_01028 or IHANNKHC_01029

9. S-ribosylhomocysteine cleavage enzyme, EC 4.4.1.21
   S-Ribosyl-L-homocysteine -> 4,5-dihydroxy-2,3-pentanedione + L-Homocysteine  (cytosol)
   Genes: IHANNKHC_04656 or IHANNKHC_04807

10. 4,5-dihydroxy-2,3-pentanedione cyclization (spontaneous)
   4,5-dihydroxy-2,3-pentanedione -> H2O + 4-hydroxy-5-methyl-3(2H)-furanone  (cytosol)
   Genes: none (spontaneous)

11. Homocysteine Methyltransferase, EC 2.1.1.10
   L-Homocysteine + S-Methyl-L-methionine -> H+ + 2 L-Methionine  (cytosol)
   Genes: IHANNKHC_00499

12. Methionine transaminase, EC 2.6.1.5, 2.6.1.57
   4-Methylthio-2-oxobutanoate + L-Glutamate <-> 2-Oxoglutarate + H+ + L-Methionine  (cytosol)
   Genes: IHANNKHC_03891 or IHANNKHC_04318

13. Methionine adenosyltransferase, EC 2.5.1.6
   ATP + H2O + L-Methionine -> S-Adenosyl-L-methionine + Phosphate + Diphosphate  (cytosol)
   Genes: IHANNKHC_00858

14. Cytosine 5 methyltransferase, EC 2.1.1.37
   S-Adenosyl-L-methionine + Cytosine <-> 5-Methylcytosine + S-Adenosyl-L-homocysteine + H+  (cytosol)

15. Methionine g lyase, EC 4.4.1.11
   H2O + L-Methionine -> 2-Oxobutanoate + Methanethiol + Ammonium  (cytosol)
   Genes: IHANNKHC_01054

16. MS_1
   L-Homocysteine + 5 Methyltetrahydropteroyltri L glutamate C25H36N8O12 <-> Tetrahydropteroyltri L glutamate C24H34N8O12 + L-Methionine  (cytosol)

17. Methionine synthase, EC 2.1.1.13
   5-Methyltetrahydrofolate + L-Homocysteine -> H+ + L-Methionine + 5,6,7,8-Tetrahydrofolate  (cytosol)
   Genes: IHANNKHC_00359 or IHANNKHC_01832 or IHANNKHC_04235 or IHANNKHC_04354

18. 5 methyltetrahydropteroyltriglutamate homocysteine S methyltransferase, EC 2.1.1.14
   L-Homocysteine + 5 Methyltetrahydropteroyltri L glutamate C25H36N8O12 -> Tetrahydropteroyltri L glutamate C24H34N8O12 + L-Methionine  (cytosol)
   Genes: IHANNKHC_00359

19. O-succinylhomoserine lyase (H2S), EC 2.5.1.-, 2.5.1.48
   Hydrogen sulfide + O-Succinyl-L-homoserine <-> H+ + L-Homocysteine + Succinate  (cytosol)
   Genes: IHANNKHC_01054 or IHANNKHC_01164

20. Acireductone dioxygenase, EC 1.13.11.54
   1,2-Dihydroxy-5-(methylthio)pent-1-en-3-one + O2 -> 4-Methylthio-2-oxobutanoate + Formate + H+  (cytosol)

21. Homoserine O-succinyltransferase, EC 2.3.1.46
   L-Homoserine + Succinyl-CoA -> Coenzyme A + O-Succinyl-L-homoserine  (cytosol)
   Genes: IHANNKHC_04361

22. O succinylhomoserine lyase  elimination   reversible, EC 2.5.1.48, 4.2.99.9
   H2O + O-Succinyl-L-homoserine -> 2-Oxobutanoate + H+ + Ammonium + Succinate  (cytosol)
   Genes: IHANNKHC_01164

23. L-methionine-S-oxide reductase, EC 1.8.4.13, 1.8.4.14
   L-Methionine Sulfoxide + Reduced thioredoxin -> H2O + L-Methionine + Oxidized thioredoxin  (cytosol)
   Genes: IHANNKHC_00459 or IHANNKHC_02861 or IHANNKHC_03337 or IHANNKHC_03501 or IHANNKHC_04579 or (IHANNKHC_02861 and IHANNKHC_03501) or (IHANNKHC_03501 and IHANNKHC_04579)

24. L-methionine-R-sulfoxide reductase, EC 1.8.4.14
   L-methionine-R-sulfoxide + Reduced thioredoxin -> H2O + L-Methionine + Oxidized thioredoxin  (cytosol)
   Genes: IHANNKHC_00459 or IHANNKHC_02861 or IHANNKHC_03337 or IHANNKHC_04579 or (IHANNKHC_01905 and IHANNKHC_02861) or (IHANNKHC_01905 and IHANNKHC_04579) or (IHANNKHC_01952 and IHANNKHC_02861) or (IHANNKHC_01952 and IHANNKHC_04579)